Streptomycin biosynthesis in Zymomonas mobilis subsp. mobilis (strain ATCC 31821 / ZM4 / CP4)
Subsystem of Path2Models BMID000000141262, a genome-scale metabolic model of Zymomonas mobilis subsp. mobilis (strain ATCC 31821 / ZM4 / CP4). It holds 2 reactions and 2 genes.
The model assigns no subsystems; reactions are grouped by the KEGG pathway of their KEGG reaction, so a group may be only a fragment of its pathway. Arrows are two-way because the pipeline did not curate directions.

reaction | equation | compartment | EC | gene rule | PMID
ATP:D-glucose 6-phosphotransferase | H(+) + beta-D-glucose 6-phosphate(2-) + ADP ⇌ ATP + D-glucopyranose | intracellular | 2.7.1.1, 2.7.1.2 | ZMO0369 | -
1D-myo-Inositol 3-phosphate phosphohydrolase | H2O + 1D-myo-inositol 3-phosphate(2-) ⇌ myo-inositol + phosphate | intracellular | 3.1.3.25 | ZMO0329 | -